Pathway: O-Antigen nucleotide sugar biosynthesis - Chlamydia psittaci 01DC11
KEGG pathway chs00541
Organism: Chlamydia psittaci 01DC11 (Prokaryotes > Bacteria > Chlamydiota > Chlamydia)
Derived from the reference map by orthology, which does not show that the pathway is active here.
Class: Metabolism > Glycan biosynthesis and metabolism

[CMP-KDO biosynthesis, ribulose-5P => CMP-KDO (module M00063, partly present)]
(1) D-Ribulose 5-phosphate <=> D-Arabinose 5-phosphate. D-Arabinose 5-phosphate <=> D-Ribulose 5-phosphate (R01530, EC 5.3.1.13). Catalysed by arabinose-5-phosphate isomerase: CPS0A_0251.
(2) D-Arabinose 5-phosphate => 3-Deoxy-D-manno-octulosonate 8-phosphate. 3-Deoxy-D-manno-octulosonate 8-phosphate + Orthophosphate <=> Phosphoenolpyruvate + D-Arabinose 5-phosphate + H2O (R03254, EC 2.5.1.55). Catalysed by 2-dehydro-3-deoxyphosphooctonate aldolase (KDO 8-P synthase): kdsA (CPS0A_0025).
(3) 3-Deoxy-D-manno-octulosonate 8-phosphate => 3-Deoxy-D-manno-octulosonate. Reaction R03350. No gene is listed for this step.
(4) 3-Deoxy-D-manno-octulosonate => CMP-3-deoxy-D-manno-octulosonate. CTP + 3-Deoxy-D-manno-octulosonate <=> Diphosphate + CMP-3-deoxy-D-manno-octulosonate (R03351, EC 2.7.7.38). Catalysed by 3-deoxy-manno-octulosonate cytidylyltransferase (CMP-KDO synthetase): kdsB (CPS0A_0645).

[Further reactions]
  N-Acetyl-alpha-D-glucosamine 1-phosphate => UDP-N-acetyl-alpha-D-glucosamine. UTP + N-Acetyl-alpha-D-glucosamine 1-phosphate <=> Diphosphate + UDP-N-acetyl-alpha-D-glucosamine (R00416, EC 2.7.7.23). Catalysed by UDP-N-acetylglucosamine/UDP-N-acetylgalactosamine diphosphorylase: CPS0A_0987.
